Reactions with no subsystem in Staphylococcus aureus 08BA02176
Subsystem of 1229492.3 (emmamglass/PATHGENN), a genome-scale metabolic model of Staphylococcus aureus 08BA02176. It holds 101 reactions and 119 genes.
Identifiers like aae:aq_1630 are KEGG genes, often of other species, which seem to stand in for this genome's matching genes.

1. 3'(2'),5'-BISPHOSPHATE-NUCLEOTIDASE-RXN, EC 3.1.3.7
   H2O + Adenosine 3-5-bisphosphate => Phosphate + AMP  (cytosol)
   Genes: aae:aq_1630 or sug:SAPIG1757 or dat:HRM2_10850 or kst:KSMBR1_2007

2. (S)-2-Acetolactate pyruvate-lyase (carboxylating), EC 2.2.1.6
   2-Hydroxyethyl-ThPP + Pyruvate <=> TPP + (2S)-2-hydroxy-2-methyl-3-oxobutanoate  (cytosol)
   Genes: sud:ST398NM01_2268 or sug:SAPIG2093 or sau:SA1860

3. (S)-2-Aceto-2-hydroxybutanoate pyruvate-lyase (carboxylating), EC 2.2.1.6
   2-Oxobutyrate + 2-Hydroxyethyl-ThPP <=> 2-Aceto-2-hydroxybutanoate + TPP  (cytosol)
   Genes: sud:ST398NM01_2268 or sug:SAPIG2093 or sau:SA1860

4. 2-Acetolactate pyruvate-lyase (carboxylating), EC 2.2.1.6
   Pyruvate + 2-Hydroxyethyl-ThPP <=> TPP + ALCTT  (cytosol)
   Genes: sud:ST398NM01_2268 or sug:SAPIG2093 or sau:SA1860

5. Pled, EC 2.7.7.65
   2 GTP <=> 2 PPi + cdiGMP + 2 H+  (cytosol)
   Genes: emt:CPZ25_011810 or tjr:TherJR_1765 or mzi:HWN40_09105 or csq:CSCA_1240 or gtl:EP073_00665 or mev:Metev_1159 or cad:Curi_c28900 or rir:BN877_I1276 or hmr:Hipma_0333

6. 2-Propyn-1-al:NAD+ oxidoreductase, EC 1.2.1.3
   2-Propyn-1-al + H2O + NAD <=> Propynoate + NADH + 2 H+  (cytosol)
   Genes: sud:ST398NM01_0181 or sud:ST398NM01_2164 or sar:SAR2013

7. Cyanoglycoside glucohydrolase, EC 3.2.1.21
   Cyanoglycoside + H2O <=> Cyanohydrin + D-Glucose  (cytosol)
   Genes: mfol:DXT68_14260

8. 4-(phosphonooxy)threonine:NAD oxidoreductase, EC 1.1.1.262
   NAD + 4-(Phosphonooxy)-threonine => NADH + CO2 + 3-Amino-2-oxopropyl phosphate  (cytosol)
   Genes: rhj:HZY79_12550

9. Fructokinase, EC 2.7.1.1, 2.7.1.4
   ATP + D-Fructose <=> ADP + H+ + D-fructose-6-phosphate  (cytosol)
   Genes: sud:ST398NM01_2077

10. Acylphosphatase, EC 3.6.1.7
   1,3-Bisphospho-D-glycerate + H2O => 3-Phosphoglycerate + Phosphate + H+  (cytosol)
   Genes: sug:SAPIG1406

11. UDP-N-acetyl-D-glucosamine:protein-O-beta-N-acetyl-D-glucosaminyl transferase, EC 2.4.1.255
   UDP-N-acetylglucosamine + [Protein]-L-serine <=> UDP + [Protein]-3-O-(N-acetyl-D-glucosaminyl)-L-serine  (cytosol)
   Genes: cyc:PCC7424_2942

12. Atp:L-Selenomethione S-Adenosyltransferase, EC 2.5.1.6
   Selenomethionine + H2O + ATP <=> Se-Adenosylselenomethionine + Phosphate + PPi + H+  (cytosol)
   Genes: sam:MW1728

13. NADH:(quinone-acceptor) oxidoreductase, EC 1.6.5.2
   Vitamin K + NADH + H+ <=> Reduced Vitamin K + NAD  (cytosol)
   Genes: pdh:B9T62_06150 or swa:A284_10550 or mii:BTJ40_11310 or bmyo:BG05_2706

14. N-Acetylmuramoyl-Ala amidohydrolase, EC 3.5.1.28
   N-Acetylmuramoyl-Ala + H2O <=> N-Acetyl-D-muramoate + L-Alanine  (cytosol)
   Genes: tpz:Tph_c18470 or dfg:B0537_14065 or lmo:lmo2558 or sxo:SXYL_01066 or cdj:BFC22_03470 or roc:HF520_02550 or sau:SA1458 or spet:CEP67_11120 or bcy:Bcer98_3449

15. Protein biosynthesis
   0.5 L-Alanine + 0.25 L-Arginine + 0.5 L-Asparagine + 0.5 L-Aspartate + 0.05 L-Cysteine + 0.25 L-Glutamine + 0.5 L-Glutamate + 0.5 Glycine + 0.05 L-Histidine + 0.5 L-Isoleucine + 0.5 L-Leucine + 0.5 L-Lysine + 0.25 L-Methionine + 0.5 L-Phenylalanine + 0.25 L-Proline + 0.5 L-Serine + 0.5 L-Threonine + 0.05 L-Tryptophan + 0.25 L-Tyrosine + 0.5 L-Valine + H2O + 20 ATP => Protein biosynthesis + 20 ADP + 20 Phosphate  (cytosol)

16. Biomass Reaction
   0.4 Protein biosynthesis + 0.15 RNA transcription + 0.05 DNA replication + 0.05 Lipid + 0.2 Cell Wall polymer + 0.2 Cofactor Pool + 20 H2O + 20 ATP => Biomass + 20 ADP + 20 Phosphate  (cytosol)

17. Dihydrolipoyllysine-Residue (2-Methylpropanoyl)Transferase, Isovaleryl-Coa Forming, EC 2.3.1.168
   S-(3-Methylbutanoyl)-dihydrolipoamide + CoA <=> Isovaleryl-CoA + Dihydrolipoamide  (cytosol)
   Genes: sud:ST398NM01_1581

18. Dihydrolipoamide Dehydrogenase, EC 1.8.1.4
   Dihydrolipoamide + NAD <=> Lipoamide + NADH + H+  (cytosol)
   Genes: sau:SA0946 or sud:ST398NM01_1584

19. 3-Methyl-2-Oxobutanoate:Lipoamide Oxidoreductase(Decarboxylating And Acceptor-2-Methylpropanoylating), EC 1.2.4.4
   3-Methyl-2-oxobutanoate + H+ + Lipoamide => CO2 + S-(2-Methylpropionyl)-dihydrolipoamide  (cytosol)
   Genes: sud:ST398NM01_1583 or sud:ST398NM01_1582 or sta:STHERM_c19760

20. 2-oxoisovalerate dehydrogenase, putative / 3-methyl-2-oxobutanoate dehydrogenase, putative / branched-chain alpha-keto acid dehydrogenase E1 alpha subunit, putative, EC 1.2.4.4
   2-Oxo-3-methylvalerate + H+ + Lipoamide <=> CO2 + S-(2-Methylbutanoyl)-dihydrolipoamide  (cytosol)
   Genes: sud:ST398NM01_1583 or sud:ST398NM01_1582 or sta:STHERM_c19760

21. Dihydrolipoyllysine-Residue (2-Methylpropanoyl)Transferase, 2-Methylbutanoyl-Coa Forming, EC 2.3.1.168
   S-(2-Methylbutanoyl)-dihydrolipoamide + CoA <=> 2-Methylbutyryl-CoA + Dihydrolipoamide  (cytosol)
   Genes: sud:ST398NM01_1581

22. PYRUVATEDECARB-RXN, EC 1.2.4.1
   Pyruvate + H+ + Lipoamide => S-Acetyldihydrolipoamide + CO2  (cytosol)
   Genes: sar:SAR1067 or sau:SA0944

23. precorrin-6Y C5,15-methyltransferase (decarboxylating), EC 2.1.1.132
   Cobalt-precorrin 6B + 2 S-Adenosyl-L-methionine <=> 2 S-Adenosyl-homocysteine + Cobalt-precorrin 8 + CO2 + H+  (cytosol)
   Genes: cbn:CbC4_2312

24. menaquinol:O2 oxidoreductase (H+-transporting), EC 1.10.3.12
   O2 + 2 Menaquinol <=> 2 H2O + 2 mql7  (cytosol)
   Genes: sau:SA0913 or sac:SACOL1067 or sau:SA0912 or sau:SA0911

25. dTDPglucose 4-epimerase, EC 5.1.3.2
   dTDPglucose <=> dTDP-galactose  (cytosol)
   Genes: mgk:FSB76_29105 or saub:C248_0117 or baco:OXB_0094 or sug:SAPIG0176 or puv:PUV_23990

26. N-acyl-L-homoserine-lactone lactonohydrolase, EC 3.1.1.81
   N-Acyl-L-homoserine lactone + H2O <=> N-Acyl-L-homoserine + H+  (cytosol)
   Genes: aprs:BI364_15345

27. ATP:adenylylsulfate 3'-phosphotransferase, EC 2.7.1.25
   Adenylylselenate + ATP <=> 3'-Phosphoadenylylselenate + ADP + H+  (cytosol)
   Genes: pmob:HG718_01310 or gur:Gura_3828 or rpd:RPD_1153 or aoz:HUE56_19560 or pcay:FRD00_13355 or bju:BJ6T_83700

28. 6-Phospho-Beta-D-Glucosyl-(1->4)-D-Glucose 6-Phosphoglucohydrolase, EC 3.2.1.86
   cellobiose 6-phoshate + H2O <=> beta-D-Glucose + beta-D-Glucose 6-phosphate  (cytosol)
   Genes: sud:ST398NM01_0280

29. 4-Carboxy-4-hydroxy-2-oxoadipate hydro-lyase, EC 4.2.1.80
   4-Carboxy-4-hydroxy-2-oxoadipate <=> 4-Carboxy-2-oxo-3-hexenedioate + H2O  (cytosol)
   Genes: ebw:BWG_0239

30. Purine-Nucleoside:Phosphate Ribosyltransferase, EC 2.4.2.1
   Purine + Ribose 1-phosphate => Nebularine + Phosphate  (cytosol)
   Genes: sau:SA0131 or sau:SA1940

31. [enzyme]-S-sulfanylcysteine:tRNA-uridine sulfurtransferase(ATP-hydrolysing), EC 2.8.1.4
   tRNA uridine + C15812 + ATP <=> tRNA containing s2U + C15811 + PPi + AMP  (cytosol)
   Genes: sau:SA1449 or fph:Fphi_1863

32. Malate Oxidase, EC 1.1.3.3
   O2 + L-Malate => H2O2 + Oxaloacetate  (cytosol)
   Genes: sau:SA2400 or sar:SAR2454

33. CTP:tRNA cytidylyltransferase, EC 2.7.7.72
   tRNA with a 3' cytidine + CTP <=> tRNA with a 3' CC + PPi + H+  (cytosol)
   Genes: dak:DaAHT2_2074 or taci:TDSAC_1224 or sug:SAPIG1457

34. ATP:tRNA adenylyltransferase, EC 2.7.7.72
   tRNA with a 3' CC + ATP <=> tRNA with a 3' CCA end + PPi + H+  (cytosol)
   Genes: dak:DaAHT2_2074 or taci:TDSAC_1224 or sug:SAPIG1457

35. Methanol Hydrogen Peroxide Oxidoreductase, EC 1.11.1.21, 1.11.1.6, 1.11.1.7
   Methanol + H2O2 => Formaldehyde + 2 H2O  (cytosol)
   Genes: rsa:RSal33209_0845 or sud:ST398NM01_1336

36. Nitrite:(acceptor) oxidoreductase, EC 1.7.99.4
   2 Cytochrome c3+ + H2O + Nitrite <=> 2 Cytochrome c2+ + Nitrate + 3 H+  (cytosol)
   Genes: sud:ST398NM01_2449 or elp:P12B_c1661 or sud:ST398NM01_2450 or sar:SAR2483

37. O3-Acetyl-L-serine acetate-lyase (adding hydrogen sulfide), EC 2.5.1.47, 2.5.1.49
   O-Acetyl-L-serine + H2S2O3 + trdrd <=> Sulfite + Acetate + H+ + L-Cysteine + trdox  (cytosol)
   Genes: sau:SA0471 or carc:NY10_1407 or sesp:BN6_39490

38. Hydrogen Sulfide Nadp Oxidoreductase
   3 H2O + NADP + H2S <=> NADPH + 5 H+ + Sulfite  (cytosol)
   Genes: sud:ST398NM01_2668 or bmyc:DJ92_1849

39. O-Succinylhomoserine (Thiol)-Lyase, EC 2.5.1.48
   L-Cysteine + O-Succinyl-L-homoserine => Succinate + H+ + Cystathionine  (cytosol)
   Genes: saub:C248_0415

40. Histidinol dehydrogenase, EC 1.1.1.23
   H2O + 2 NAD + L-Histidinol <=> 2 NADH + 3 H+ + L-Histidine  (cytosol)
   Genes: sug:SAPIG2729

41. 2-dehydro-L-idonate:NADP+ 5-oxidoreductase, EC 1.1.1.274
   2-Dehydro-D-galactonate + NADP <=> 2,5-diketo-D-gluconate + NADPH + H+  (cytosol)
   Genes: req:REQ_12270 or arm:ART_3754 or sud:ST398NM01_2260

42. rxn03282, EC 1.1.1.1
   5beta-Cholestane-3alpha,7alpha,26-triol + NAD <=> NADH + H+ + 3alpha,7alpha-Dihydroxy-5beta-cholestan-26-al  (cytosol)
   Genes: bals:HWV54_06770 or reh:H16_B1699

43. 3alpha,7alpha-Dihydroxy-5beta-cholestan-26-al:NAD+ oxidoreductase, EC 1.2.1.3
   3alpha,7alpha-Dihydroxy-5beta-cholestan-26-al + H2O + NAD <=> 3alpha,7alpha-Dihydroxy-5beta-cholestanate + NADH + 2 H+  (cytosol)
   Genes: sud:ST398NM01_0181 or sud:ST398NM01_2164 or sar:SAR2013

44. ATP:N-acetyl-D-glucosamine 1-phosphotransferase, EC 2.7.1.162
   N-Acetyl-beta-D-glucosamine + ATP <=> 2-acetamido-2-deoxy-1-O-phosphonato-alpha-D-glucopyranose + ADP + H+  (cytosol)
   Genes: metg:HT051_00430 or pmz:HMPREF0659_A5818

45. Glucose 6-Phosphate Dehydrogenase (G6P-A), EC 1.1.1.49
   NADP + 6-O-phosphonato-alpha-D-glucopyranose <=> NADPH + H+ + 6-phospho-D-glucono-1-5-lactone  (cytosol)
   Genes: sau:SA1336

46. tRNA-guanine:queuine tRNA-ribosyltransferase, EC 2.4.2.29
   Base Q + tRNA guanine <=> tRNA queuine + Guanine  (cytosol)
   Genes: psf:PSE_3210 or sau:SA1465

47. Aconitate Hydratase, Glyoxysome, EC 4.2.1.3
   Citrate <=> Isocitrate  (cytosol)
   Genes: sug:SAPIG1352

48. R05617_c
   14 Farnesylfarnesylgeraniol + 37 1-4-Dihydroxy-2-naphthoate <=> 27 CO2 + 14 PPi + 135 H+ + 47 2dmmq7  (cytosol)
   Genes: sau:SA0894

49. 1.3.1.10-RXN, EC 1.3.1.104, 1.3.1.39
   Acyl-[acyl-carrier protein] + NADP <=> trans-2,3-Dehydroacyl-[acyl-carrier protein] + NADPH + H+  (cytosol)
   Genes: sud:ST398NM01_1006

50. Glycodeoxycholate amidohydrolase, EC 3.5.1.24
   Glycodeoxycholate + H2O <=> Deoxycholate + Glycine  (cytosol)
   Genes: cbb:CLD_2374

51. Taurodeoxycholate amidohydrolase, EC 3.5.1.24
   Taurodeoxycholate + H2O <=> Taurine + Deoxycholate  (cytosol)
   Genes: cbb:CLD_2374

52. UDP-glucose:ditrans,octacis-undecaprenyl-phosphate glucose phosphotransferase, EC 2.7.8.31
   (2Z,6Z,10Z,14Z,18Z,22Z,26Z,30Z,34E,38E)-3,7,11,15,19,23,27,31,35,39,43-undecamethyltetratetraconta-2,6,10,14,18,22,26,30,34,38,42-undecaen-1-yl phosphate + UDP-glucose <=> alpha-D-Glucopyranosyl-diphospho-ditrans,octacis-undecaprenol + UMP  (cytosol)
   Genes: bfs:BF9343_2695 or pbor:BSF38_00473

53. Monocarboxylic acid amide amidohydrolase, EC 3.5.1.4
   Monocarboxylic acid amide + H2O <=> NH3 + Carboxylic acid  (cytosol)
   Genes: vei:Veis_0353 or lagg:B0E33_10030

54. Farnesyl-Diphosphate:Farnesyl-Diphosphate Farnesyltransferase (4,4'-Diapophytoene Forming), EC 2.5.1.96
   2 Farnesyldiphosphate => Dehydrosqualene + 2 PPi + 2 H+  (cytosol)
   Genes: sug:SAPIG2613

55. glutathione-disulfide reductase, EC 1.8.1.7
   NADH + H+ + Oxidized glutathione <=> NAD + 2 GSH  (cytosol)
   Genes: llm:llmg_2331

56. Protein N6 Octanoyl Lysine Sulfur Sulfurtransferase
   2 S + Protein N6-(octanoyl)lysine + S-Adenosyl-L-methionine <=> L-Methionine + H+ + 5'-Deoxyadenosine + Protein N6-(lipoyl)lysine  (cytosol)
   Genes: sau:SA0785

57. GDP-mannose:D-Glc-beta-(1->4)-Glc-alpha-1-diphospho-ditrans,octacis-undecaprenol 3-alpha-mannosyltransferase, EC 2.4.1.252
   D-Glc-beta-(1->4)-Glc-alpha-1-diphospho-ditrans,octacis-undecaprenol + GDP-mannose <=> D-Man-alpha-(1->3)-D-Glc-beta-(1->4)-D-Glc-alpha-1-diphospho-ditrans,octacis-undecaprenol + GDP  (cytosol)
   Genes: fes:HER31_17020 or prd:F7984_04750

58. acetyl-CoA:phosphinothricin N-acetyltransferase, EC 2.3.1.183
   L-2-Amino-4-(hydroxymethylphosphinyl)butanoate + Acetyl-CoA <=> N-Acetylphinothricin + CoA + H+  (cytosol)
   Genes: mmw:Mmwyl1_0493

59. (5-L-Glutamyl)-Peptide:Se-Methylselenocysteine 5-Glutamyltransferase, EC 2.3.2.2
   Se-Methylselenocysteine + (5-L-Glutamyl)-peptide <=> 5-L-Glutamyl-Se-methylselenocysteine + Peptide  (cytosol)
   Genes: sug:SAPIG0219

60. gamma-glutamyltranspeptidase family protein, EC 2.3.2.2
   Leukotriene C4 + H2O <=> LTD4 + 2-Aminoglutaric acid  (cytosol)
   Genes: sug:SAPIG0219

61. Gamma Glutamyl Beta Aminopropiononitrile Amidohydrolase
   2-Aminoglutaric acid + H+ + L-3-Cyanoalanine => gamma-Glutamyl-3-aminopropiononitrile + H2O + CO2  (cytosol)
   Genes: sug:SAPIG0219

62. 4,4'-Diapophytoene:Fad Oxidoreductase, EC 1.3.8.2
   (4E,6E,8E,10E,12E,14E,16E,18E,20E)-2,6,10,15,19,23-hexamethyltetracosa-2,4,6,8,10,12,14,16,18,20,22-undecaene + 4 FADH2 => 4 FAD + Dehydrosqualene  (cytosol)
   Genes: sud:ST398NM01_2612

63. 2-oxoglutarate synthase, EC 1.2.7.3
   CO2 + H+ + Succinyl-CoA + Reducedferredoxin <=> CoA + 2-Oxoglutarate + Oxidizedferredoxin  (cytosol)
   Genes: sau:SA1131 or sau:SA1132

64. Glycerol-3-Phosphate: Acyl-Coa Acyltransferase (16:0), EC 2.3.1.15
   H+ + Glycerol-3-phosphate + Palmitoyl-CoA => 1-hexadecanoyl-sn-glycerol 3-phosphate + CoA  (cytosol)

65. palmitoyl-1-acylglycerol-3-phosphate O-acyltransferase, EC 2.3.1.51
   Palmitoyl-CoA + 1-hexadecanoyl-sn-glycerol 3-phosphate => CoA + 1,2-dihexadecanoyl-sn-glycerol 3-phosphate  (cytosol)

66. Phosphatidate phosphatase (n-C16:0), EC 3.1.3.4
   1,2-dihexadecanoyl-sn-glycerol 3-phosphate + H2O => Phosphate + H+ + 1,2-Diacyl-sn-glycerol dihexadecanoyl  (cytosol)

67. palmitoyl-UDP-glucosyltransferase (monoglucosyl)
   1,2-Diacyl-sn-glycerol dihexadecanoyl + UDP-glucose => Monoglucosyl-1,2 dipalmitoylglycerol + UDP  (cytosol)

68. Lipid composition
   0.005 Phosphatidylglycerol dioctadecanoyl + 0.005 Diglucosyl-1,2 dipalmitoylglycerol + 0.005 Phosphatidylglycerophosphate ditetradecanoyl + 0.005 Phosphatidylglycerophosphate dihexadecanoyl + 0.005 Diglucosyl-1,2 dimyristoylglycerol + 0.005 Monoglucosyl-1,2 dipalmitoylglycerol + 0.005 Monoglucosyl-1,2 dimyristoylglycerol => Lipid  (cytosol)

69. palmitoyl-UDP-glucosyltransferase (diglucosyl)
   UDP-glucose + Monoglucosyl-1,2 dipalmitoylglycerol => UDP + Diglucosyl-1,2 dipalmitoylglycerol  (cytosol)

70. CDP-diacylglycerol synthetase (n-C16:0), EC 2.7.7.41
   CTP + 1,2-dihexadecanoyl-sn-glycerol 3-phosphate => PPi + H+ + CDP-1,2-dihexadecanoylglycerol  (cytosol)

71. Phosphatidylglycerol synthase (n-C16:0), EC 2.7.8.5
   CDP-1,2-dihexadecanoylglycerol + Glycerol-3-phosphate => Phosphatidylglycerophosphate dihexadecanoyl + CMP  (cytosol)

72. diaminopimelate dehydrogenase
   NADPH + NH3 + 2 H+ + tetrahydrodipicolinate => NADP + meso-2,6-Diaminopimelate  (cytosol)

73. mevalonate kinase (gtp)
   GTP + Mevalonic acid => GDP + H+ + 5-phosphomevalonate  (cytosol)

74. DNA replication
   dATP + 0.5 dCTP + TTP + 0.5 dGTP + 4 ATP + H2O => DNA replication + 4 ADP + 4 Phosphate + PPi  (cytosol)

75. Peptidoglycan synthesis
   Undecaprenyl-diphospho-N-acetylmuramoyl-(N-acetylglucosamine)-L-alanyl-gamma-D-glutamyl-L-lysyl-D-alanyl-D-alanine + Undecaprenyl-diphospho-N-acetylmuramoyl--N-acetylglucosamine-L-ala-D-glu-meso-2-6-diaminopimeloyl-D-ala-D-ala + 4 ATP + H2O => generic peptidoglycan (mass) + Bactoprenyl diphosphate + 0.5 D-Alanine + 4 ADP + 4 Phosphate  (cytosol)

76. Gram positive cell wall biosynthesis
   0.05 Teichoic acid + 1.5 generic peptidoglycan (mass) => Cell Wall polymer  (cytosol)

77. ubiquinol:O2 oxidoreductase, EC 1.10.3.10, 1.10.3.11
   O2 + 2 QH2 => 2 H2O + 2 Q  (cytosol)

78. 4-amino-2-methyl-5-phosphomethylpyrimidine synthetase
   H2O + NAD + AIR => NADH + 2 Formate + 3 H+ + 4-Amino-5-phosphomethyl-2-methylpyrimidine  (cytosol)

79. myristoyl-glycerol-3-phosphate O-acyltransferase, EC 2.3.1.15
   Glycerol-3-phosphate + Myristoyl-CoA => CoA + 1-tetradecanoyl-sn-glycerol 3-phosphate  (cytosol)

80. myristoyl-1-acylglycerol-3-phosphate O-acyltransferase, EC 2.3.1.51
   1-tetradecanoyl-sn-glycerol 3-phosphate + H+ + Myristoyl-CoA => 1,2-ditetradecanoyl-sn-glycerol 3-phosphate + CoA  (cytosol)

81. CDP-diacylglycerol synthetase (n-C14:0), EC 2.7.7.41
   CTP + 1,2-ditetradecanoyl-sn-glycerol 3-phosphate => PPi + H+ + CDP-1,2-ditetradecanoylglycerol  (cytosol)

82. Phosphatidylglycerol synthase (n-C14:0), EC 2.7.8.5
   CDP-1,2-ditetradecanoylglycerol + Glycerol-3-phosphate => Phosphatidylglycerophosphate ditetradecanoyl + CMP  (cytosol)

83. Phosphatidate phosphatase (n-C14:0), EC 3.1.3.4
   H2O + 1,2-ditetradecanoyl-sn-glycerol 3-phosphate => Phosphate + H+ + 1,2-Diacyl-sn-glycerol ditetradecanoyl  (cytosol)

84. myristoyl-UDP-glucosyltransferase (monoglucosyl)
   1,2-Diacyl-sn-glycerol ditetradecanoyl + UDP-glucose => UDP + Monoglucosyl-1,2 dimyristoylglycerol  (cytosol)

85. myristoyl-UDP-glucosyltransferase (diglucosyl)
   Monoglucosyl-1,2 dimyristoylglycerol + UDP-glucose => Diglucosyl-1,2 dimyristoylglycerol + UDP  (cytosol)

86. nitric oxide, NADPH2:oxygen oxidoreductase, EC 1.14.12.17
   NADPH + 2 O2 + 2 NO => NADP + H+ + 2 Nitrate  (cytosol)

87. Teichoic acid biosynthesis
   N-Acetyl-beta-D-mannosaminyl-1,4-N-acetyl-D- glucosaminyldiphosphoundecaprenol + CDPglycerol => CMP + Teichoic acid  (cytosol)

88. RNA transcription
   0.5 CTP + 0.5 UTP + 2 ATP + 0.5 GTP + H2O => RNA transcription + 2 ADP + 2 Phosphate + PPi  (cytosol)

89. Cofactor Pool
   0.005 BIOT + 0.005 PAN + 0.005 Pyridoxol + 0.005 Folate + 0.005 Nicotinamide + 0.005 ABEE + 0.005 Riboflavin + 0.005 Thiamin + 0.005 Co2+ + 0.005 Mn2+ + 0.005 Mg + 0.005 Na+ + 0.005 Ca2+ + 0.005 Fe2+ + 0.005 K+ + 0.005 Cl- + 0.005 Acetyl-CoA + 0.0005 CoA + 0.0005 FAD + 0.005 NAD + 0.005 NADH + 0.005 NADP + 0.005 NADPH + 0.005 ATP + 0.005 ADP + 0.5 Phosphate + 0.005 PPi + 0.005 GTP + 0.005 GDP => Cofactor Pool  (cytosol)

90. FA_Synth
   H2O + 7 ATP + 14 NADPH + 8 Acetyl-CoA + 6 H+ => 14 NADP + 7 ADP + 7 Phosphate + 8 CoA + Palmitate  (cytosol)

91. Palmitate-[Acyl-Carrier-Protein] Ligase, EC 6.2.1.20
   ATP + Palmitate + ACP => PPi + AMP + 2 H+ + Palmitoyl-ACP  (cytosol)

92. biotin carboxylase, EC 6.3.4.14
   H2CO3 + Holo-[carboxylase] + ATP <=> Carboxybiotin-carboxyl-carrier protein + ADP + Phosphate + H+  (cytosol)
   Genes: saub:C248_1569 or sud:ST398NM01_1670

93. Acetyl-Coa Carboxylase (Biotin-Dependent), EC 6.4.1.2
   Acetyl-CoA + Carboxybiotin-carboxyl-carrier protein <=> Malonyl-CoA + Holo-[carboxylase]  (cytosol)
   Genes: sau:SA1523 or sar:SAR1778

94. fatty-acyl-CoA synthase (n-C18:0CoA)
   2 NADPH + 3 H+ + Malonyl-CoA + Palmitoyl-CoA => strcoa + H2O + 2 NADP + CoA + CO2  (cytosol)

95. stearoyl-1-acylglycerol-3-phosphate O-acyltransferase, EC 2.3.1.51
   1-octadecanoyl-sn-glycerol 3-phosphate + H+ + strcoa => CoA + 1,2-dioctadecanoyl-sn-glycerol 3-phosphate  (cytosol)

96. CDP-diacylglycerol synthetase (n-C18:0), EC 2.7.7.41
   1,2-dioctadecanoyl-sn-glycerol 3-phosphate + CTP => CDP-1,2-dioctadecanoylglycerol + PPi + H+  (cytosol)

97. Phosphatidylglycerol synthase (n-C18:0), EC 2.7.8.5
   Glycerol-3-phosphate + CDP-1,2-dioctadecanoylglycerol => Phosphatidylglycerophosphate dioctadecanoyl + CMP  (cytosol)

98. phosphatidylglycerol phosphate phosphatase (n-C18:0), EC 3.1.3.27
   H2O + Phosphatidylglycerophosphate dioctadecanoyl => Phosphate + H+ + Phosphatidylglycerol dioctadecanoyl  (cytosol)

99. 3-oxopropanoate:NAD(P)+ oxidoreductase, EC 1.2.1.15
   NAD(P)+ + H2O + 3-Oxopropanoate => Malonate + NADH-P-OR-NOP + 2 H+  (cytosol)

100. acetyl-[acyl-carrier-protein]: malonateS-[acyl-carrier-protein]transferase, EC 2.3.1.187
   H+ + Malonate + Acetyl-ACP => Acetate + Malonyl-acyl-carrierprotein-  (cytosol)

101. Nitric Oxide,Nad(P)H:Oxygen Oxidoreductase, EC 1.14.12.17
   2 O2 + 2 NO + NADH-P-OR-NOP => H+ + 2 Nitrate + NAD(P)+  (cytosol)

Genes: aae:aq_1630, sug:SAPIG1757, dat:HRM2_10850, kst:KSMBR1_2007, sud:ST398NM01_2268, sug:SAPIG2093, sau:SA1860, emt:CPZ25_011810, tjr:TherJR_1765, mzi:HWN40_09105, csq:CSCA_1240, gtl:EP073_00665, mev:Metev_1159, cad:Curi_c28900, rir:BN877_I1276, hmr:Hipma_0333, sud:ST398NM01_0181, sud:ST398NM01_2164, sar:SAR2013, mfol:DXT68_14260, rhj:HZY79_12550, sud:ST398NM01_2077, sug:SAPIG1406, cyc:PCC7424_2942, sam:MW1728, saub:C248_1569, sud:ST398NM01_1670, pdh:B9T62_06150, swa:A284_10550, mii:BTJ40_11310, bmyo:BG05_2706, sau:SA0946, sud:ST398NM01_1584, tpz:Tph_c18470, dfg:B0537_14065, lmo:lmo2558, sxo:SXYL_01066, cdj:BFC22_03470, roc:HF520_02550, sau:SA1458, spet:CEP67_11120, bcy:Bcer98_3449, sud:ST398NM01_1581, cbn:CbC4_2312, sau:SA0913, sac:SACOL1067, sau:SA0912, sau:SA0911, mgk:FSB76_29105, saub:C248_0117, baco:OXB_0094, sug:SAPIG0176, puv:PUV_23990, sud:ST398NM01_1583, sud:ST398NM01_1582, sta:STHERM_c19760, aprs:BI364_15345, pmob:HG718_01310, gur:Gura_3828, rpd:RPD_1153, aoz:HUE56_19560, pcay:FRD00_13355, bju:BJ6T_83700, sau:SA1523, sar:SAR1778, sar:SAR1067, sau:SA0944, sud:ST398NM01_0280, ebw:BWG_0239, sau:SA0131, sau:SA1940, sau:SA1449, fph:Fphi_1863, sau:SA2400, sar:SAR2454, dak:DaAHT2_2074, taci:TDSAC_1224, sug:SAPIG1457, rsa:RSal33209_0845, sud:ST398NM01_1336, sud:ST398NM01_2449, elp:P12B_c1661, sud:ST398NM01_2450, sar:SAR2483, sau:SA0471, carc:NY10_1407, sesp:BN6_39490, sug:SAPIG2729, req:REQ_12270, arm:ART_3754, sud:ST398NM01_2260, bals:HWV54_06770, reh:H16_B1699, metg:HT051_00430, pmz:HMPREF0659_A5818, sau:SA1336, psf:PSE_3210, sau:SA1465, sug:SAPIG1352, sau:SA0894, sud:ST398NM01_1006, cbb:CLD_2374, bfs:BF9343_2695, pbor:BSF38_00473, vei:Veis_0353, lagg:B0E33_10030, sug:SAPIG2613, sud:ST398NM01_2668, bmyc:DJ92_1849, llm:llmg_2331, sau:SA0785, fes:HER31_17020, prd:F7984_04750, mmw:Mmwyl1_0493, saub:C248_0415, sug:SAPIG0219, sud:ST398NM01_2612, sau:SA1131, sau:SA1132